Peroxisome - Mycobacterium sp. KMS
KEGG pathway mkm04146
Organism: Mycobacterium sp. KMS (Prokaryotes > Bacteria > Actinomycetota > Mycobacterium)
Derived from the reference map by orthology, which does not show that the pathway is active here.
Class: Cellular Processes > Transport and catabolism

Genes
- Mkms_4144: L-carnitine dehydratase/bile acid-inducible protein F [K01796; EC 5.1.99.4]
- Mkms_3498: acyl-CoA dehydrogenase domain protein [K00232; EC 1.3.3.6]
- Mkms_1525: AMP-dependent synthetase and ligase [K01897; EC 6.2.1.3]
- Mkms_3344: AMP-dependent synthetase and ligase [K01897; EC 6.2.1.3]
- Mkms_3675: AMP-dependent synthetase and ligase [K01897; EC 6.2.1.3]
- Mkms_3895: AMP-dependent synthetase and ligase [K01897; EC 6.2.1.3]
- Mkms_4578: AMP-dependent synthetase and ligase [K01897; EC 6.2.1.3]
- Mkms_1425: NUDIX hydrolase [K03426; EC 3.6.1.22]
- Mkms_3436: Alkylglycerone-phosphate synthase [K00803; EC 2.5.1.26]
- Mkms_1226: isocitrate dehydrogenase, NADP-dependent [K00031; EC 1.1.1.42]
- Mkms_1612: hydroxymethylglutaryl-CoA lyase [K01640; EC 4.1.3.4]
- Mkms_5148: Catalase [K03781; EC 1.11.1.6]
- Mkms_0584: superoxide dismutase, copper/zinc binding protein [K04565; EC 1.15.1.1]
- Mkms_4261: superoxide dismutase, copper/zinc binding protein [K04565; EC 1.15.1.1]
- Mkms_5132: Superoxide dismutase [K04564; EC 1.15.1.1]
